Aminosugar metabolism in Shigella flexneri K 272
Subsystem of AGORA2 Shigella flexneri K 272, a genome-scale metabolic model of Shigella flexneri K 272, version 2.01. It holds 13 reactions and 13 genes.

- N-acetylneuraminate → N-acetyl-D-mannosamine + Pyruvate in the cytosol. N-Acetylneuraminate lyase (EC 4.1.3.3), encoded by SFK272_RS19450.
- N-acetyl-D-mannosamine + ATP → N-acetyl-D-mannosamine 6-phosphate(2-) + ADP + H+ in the cytosol. N-Acetyl-D-Mannosamine Kinase (EC 2.7.1.60), encoded by SFK272_RS19435.
- N-acetyl-D-mannosamine 6-phosphate(2-) ⇌ N-acetyl-D-glucosamine 6-phosphate(2-) in the cytosol. N-acetylmannosamine 6-phosphate epimerase (EC 5.1.3.9), encoded by SFK272_RS19440.
- N-acetyl-D-glucosamine 6-phosphate(2-) + H2O → Acetate + D-Glucosamine 6-phosphate in the cytosol. N-Acetylglucosamine-6-Phosphate Deacetylase (EC 3.5.1.25), encoded by SFK272_RS04465.
- D-Glucosamine 6-phosphate + H2O → D-Fructose 6-phosphate + Ammonium in the cytosol. Glucosamine-6-Phosphate Deaminase (EC 3.5.99.6), encoded by SFK272_RS04470.
- D-Fructose 6-phosphate + L-glutamine → D-Glucosamine 6-phosphate + L-glutamate in the cytosol. Glutamine-Fructose-6-Phosphate Transaminase (EC 2.6.1.16), encoded by 766148.3.4450.peg or 766148.3.4451.peg.
- H2O + UDP-N-acetyl-alpha-D-glucosamine(2-) ⇌ N-acetyl-D-mannosamine + H+ + UDP in the cytosol. UDP-N-acetyl-D-glucosamine 2-epimerase (Hydrolysis) (EC 3.2.1.183, 5.1.3.14, 5.1.3.7), encoded by SFK272_RS21475.
- N-Acetyl-D-glucosamine 1-phosphate + H+ + UTP → Diphosphate + UDP-N-acetyl-alpha-D-glucosamine(2-) in the cytosol. UDP-N-Acetylglucosamine Diphosphorylase (EC 2.7.7.23), encoded by 766148.3.4449_5_4.peg.
- UDP-N-acetyl-alpha-D-glucosamine(2-) ⇌ UDP-N-acetyl-D-mannosamine in the cytosol. UDP-N-acetylglucosamine 2-epimerase (EC 5.1.3.14), encoded by SFK272_RS21475.
- H2O + 2 NAD+ + UDP-N-acetyl-D-mannosamine → 3 H+ + 2 NADH + UDP-N-acetyl-D-mannosaminouronate in the cytosol. UDP-N-acetyl-D-mannosamine oxidoreductase (EC 1.1.1.336), encoded by SFK272_RS21470.
- UDP-N-acetyl-alpha-D-glucosamine(2-) ⇌ UDP-N-acetyl-D-galactosamine(2-) in the cytosol. UDP-N-Acetylglucosamine 4-Epimerase (EC 5.1.3.7), encoded by SFK272_RS04735 or SFK272_RS04735.
- (R)-3-Hydroxytetradecanoyl-[acyl-carrier protein] + UDP-N-acetyl-alpha-D-glucosamine(2-) ⇌ acyl carrier protein + UDP-3-O-(3-hydroxytetradecanoyl)-N-acetylglucosamine in the cytosol. UDP-N-acetylglucosamine acyltransferase (EC 2.3.1.129), encoded by SFK272_RS02545.
- Phosphoenolpyruvate + UDP-N-acetyl-alpha-D-glucosamine(2-) ⇌ phosphate + UDP-N-acetyl-3-O-(1-carboxyvinyl)-D-glucosamine in the cytosol. UDP-N-acetylglucosamine 1-carboxyvinyltransferase (EC 2.5.1.7), encoded by SFK272_RS19285.

Genes: SFK272_RS19450, SFK272_RS04465, SFK272_RS19440, SFK272_RS19435, SFK272_RS04470, 766148.3.4450.peg, 766148.3.4451.peg, SFK272_RS21470, SFK272_RS21475, SFK272_RS04735, SFK272_RS02545, SFK272_RS19285, 766148.3.4449_5_4.peg